Path2Models BMID000000141421: Ascorbate and aldarate metabolism
Organism: Bacillus cereus (strain ATCC 10987)
4 reactions and 7 genes.
The model assigns no subsystems; reactions are grouped by the KEGG pathway of their KEGG reaction, so a group may be only a fragment of its pathway. Arrows are two-way because the pipeline did not curate directions.

1. 2,5-dioxopentanoate:NADP+ 5-oxidoreductase, EC 1.2.1.-, 1.2.1.26, 1.2.1.3
   H2O + NADP(+) + 2,5-dioxopentanoate <-> 2 H(+) + 2-oxoglutarate + NADPH  (intracellular)
   Genes: BCE_1397 or BCE_2860 or BCE_3569
   KEGG R00264

2. R07671, EC 2.7.1.69
   ascorbate + Protein N(pi)-phospho-L-histidine <-> Protein histidine + L-ascorbate-6-phosphate  (intracellular)
   Genes: BCE_2981 or BCE_2982
   KEGG R07671

3. UDP-glucose:NAD+ 6-oxidoreductase, EC 1.1.1.22
   H2O + UDP-D-glucose(2-) + 2 NAD(+) <-> 3 H(+) + 2 NADH(2-) + UDP-alpha-D-glucuronate(3-)  (intracellular)
   Genes: BCE_5308 or BCE_5385
   KEGG R00286

4. D-Glucuronolactone:NAD+ oxidoreductase, EC 1.2.1.3
   3 H(+) + NADH(2-) + D-glucarate <-> D-glucurono-6,3-lactone + 2 H2O + NAD(+)  (intracellular)
   Genes: BCE_1397 or BCE_2860 or BCE_3569
   KEGG R02957

Genes: BCE_5308, BCE_5385, BCE_1397, BCE_2860, BCE_3569, BCE_2981, BCE_2982